Pyruvate metabolism in Saccharomyces cerevisiae S288C
Subsystem of Results_151012_glucose_0.25_iMM904_NADcorrected_1127_FTHFLm_g_m_n_c (tlawrence3/Tasmanian-Devil), a genome-scale metabolic model of Saccharomyces cerevisiae S288C. It holds 9 reactions and 11 genes.
The model file names no subsystems; reactions are grouped by the subsystem or pathway that their identifiers have in BiGG, VMH, KEGG or MetaCyc, so a group may be only a fragment of its pathway.

reaction | equation | compartment | EC | gene rule | PMID
Acetyl-CoA synthetase | Acetate + Coenzyme_A => Acetyl_CoA | cytosol | 6.2.1.1 | ACS2 [YLR153C] | -
L alanine transaminase  mitochondrial | 2_Oxoglutarate + L_Alanine <=> L_Glutamate + Pyruvate | mitochondrion | 2.6.1.2 | ALT1 [YLR089C] | -
Malic enzyme  NADP   mitochondrial | L_Malate => CO2 + Pyruvate | mitochondrion | 1.1.1.40 | MAE1 [YKL029C] | -
Pyruvate decarboxylase | Pyruvate => Acetaldehyde + CO2 | cytosol | 4.1.1.1 | PDC6 [YGR087C] or PDC5 [YLR134W] or PDC1 [YLR044C] | -
Alcohol dehydrogenase  reverse rxn  acetaldehyde   ethanol | Acetaldehyde => Ethanol | cytosol | 1.1.1.1, 1.1.1.71 | ADH1 [YOL086C] or ADH4 [YGL256W] or ADH5 [YBR145W] | -
Alcohol dehydrogenase (ethanol) | Ethanol <=> Acetaldehyde | cytosol | 1.1.1.1, 1.1.1.71 | SFA1 [YDL168W] | -
Pyruvate decarboxylase  acetoin forming | Acetaldehyde + Pyruvate => R Acetoin + CO2 | cytosol | - | PDC1 [YLR044C] or PDC6 [YGR087C] or PDC5 [YLR134W] | -
Acetyl CoA synthetase | Acetate + Coenzyme_A => Acetyl_CoA | mitochondrion | 6.2.1.1 | ACS1 [YAL054C] | -
Homocitrate synthase | Acetyl_CoA + 2_Oxoglutarate => Coenzyme_A + 2 Hydroxybutane 1 2 4 tricarboxylate | mitochondrion | - | - | -